One subsystem of SRR9220790.asm1 (Gibbons-Lab/2021_microbiome_course_data), a genome-scale metabolic model of an organism or community that the file does not name: 48 reactions and 19 genes.
The model file names no subsystems; reactions are grouped by the subsystem or pathway that their identifiers have in BiGG, VMH, KEGG or MetaCyc, so a group may be only a fragment of its pathway.

1. Adenylate kinase (Inorganic triphosphate), EC 2.7.4.3
   AMP + Inorganic triphosphate <=> ADP + Diphosphate  (cytosol)
   Genes: k141_236_6

2. Adenylate kinase (Inorganic triphosphate)
   AMP + Inorganic triphosphate <=> ADP + Diphosphate  (cytosol)
   Genes: k141_236_6

3. ADPribose diphosphatase
   ADPribose + H2O => AMP + Alpha-D-Ribose 5-phosphate + 2 H+  (cytosol)
   Genes: k141_163_54

4. NCAIR synthetase and NCAIR mutase
   5-amino-1-(5-phospho-D-ribosyl)imidazole + ATP + Bicarbonate => 5-amino-1-(5-phospho-D-ribosyl)imidazole-4-carboxylate + ADP + H+ + Phosphate  (cytosol)
   Genes: k141_106_10 and k141_106_11

5. ATP pyridoxal 5'-phosphotransferase
   ATP + Pyridoxamine => ADP + Pyridoxamine 5'-phosphate + H+  (cytosol)
   Genes: k141_219_6

6. Carbamate kinase
   ATP + CO2 + Ammonium => ADP + Carbamoyl phosphate + 2 H+  (cytosol)
   Genes: k141_79_65

7. Aspartate carbamoyltransferase
   L-Aspartate + Carbamoyl phosphate => N-Carbamoyl-L-aspartate + H+ + Phosphate  (cytosol)
   Genes: k141_210_6

8. DTTP cytidine 5'-phosphotransferase
   Cytidine + DTTP <=> CMP + DTDP + H+  (cytosol)
   Genes: k141_198_25

9. CTP synthase  NH3, EC 6.3.4.2
   ATP + Ammonium + UTP => ADP + CTP + 2 H+ + Phosphate  (cytosol)
   Genes: k141_240_96

10. Cytidine kinase (ATP)
   ATP + Cytidine => ADP + CMP + H+  (cytosol)
   Genes: k141_198_25

11. Cytidine kinase (GTP)
   Cytidine + GTP => CMP + GDP + H+  (cytosol)
   Genes: k141_198_25

12. Cytidylate kinase (dCMP,dGTP)
   Cytidine + DGTP <=> CMP + DGDP + H+  (cytosol)
   Genes: k141_198_25

13. DATP cytidine 5'-phosphotransferase
   Cytidine + DATP => CMP + DADP + H+  (cytosol)
   Genes: k141_198_25

14. DATP uridine 5'-phosphotransferase
   DATP + Uridine => DADP + UMP + H+  (cytosol)
   Genes: k141_198_25

15. DCTP cytidine 5'-phosphotransferase
   Cytidine + DCTP => CMP + DCDP + H+  (cytosol)
   Genes: k141_198_25

16. DGTP uridine 5'-phosphotransferase
   DGTP + Uridine => DGDP + UMP + H+  (cytosol)
   Genes: k141_198_25

17. Dihydoorotic acid dehydrogenase NAD
   (S)-Dihydroorotate + NAD+ => H+ + NADH + Orotate  (cytosol)
   Genes: k141_238_180

18. Deoxyribokinase
   ATP + Deoxyribose => 2-Deoxy-D-ribose 5-phosphate + ADP + H+  (cytosol)
   Genes: k141_64_6

19. DTTP uridine 5'-phosphotransferase
   DTTP + Uridine => DTDP + UMP + H+  (cytosol)
   Genes: k141_198_25

20. DUTP cytidine 5'-phosphotransferase
   Cytidine + DUTP => CMP + DUDP + H+  (cytosol)
   Genes: k141_198_25

21. DUTP diphosphatase
   DUTP + H2O => DUMP + Diphosphate + H+  (cytosol)
   Genes: k141_274_26

22. 5'-nucleotidase (dUMP)
   DUMP + H2O => Deoxyuridine + Phosphate  (cytosol)
   Genes: k141_3_46

23. Deoxyuridine phosphorylase
   Deoxyuridine + Phosphate <=> 2-Deoxy-D-ribose 1-phosphate + Uracil  (cytosol)
   Genes: k141_137_28 or k141_137_30

24. Purine-nucleoside phosphorylase (Deoxyadenosine)
   Deoxyadenosine + Phosphate <=> 2-Deoxy-D-ribose 1-phosphate + Adenine  (cytosol)
   Genes: k141_137_28

25. Purine-nucleoside phosphorylase (Deoxyguanosine)
   Deoxyguanosine + Phosphate <=> 2-Deoxy-D-ribose 1-phosphate + Guanine  (cytosol)
   Genes: k141_137_28

26. Purine-nucleoside phosphorylase (Deoxyinosine)
   Deoxyinosine + Phosphate <=> 2-Deoxy-D-ribose 1-phosphate + Hypoxanthine  (cytosol)
   Genes: k141_137_28

27. Purine-nucleoside phosphorylase (Inosine)
   Inosine + Phosphate <=> Hypoxanthine + Alpha-D-Ribose 1-phosphate  (cytosol)
   Genes: k141_137_28

28. Purine-nucleoside phosphorylase (Adenosine)
   Adenosine + Phosphate <=> Adenine + Alpha-D-Ribose 1-phosphate  (cytosol)
   Genes: k141_137_28

29. Purine-nucleoside phosphorylase (Xanthosine)
   Phosphate + Xanthosine <=> Alpha-D-Ribose 1-phosphate + Xanthine  (cytosol)
   Genes: k141_137_28

30. Pyrimidine-nucleoside phosphorylase (cytosine)
   Cytidine + Phosphate <=> Cytosine + Alpha-D-Ribose 1-phosphate  (cytosol)
   Genes: k141_137_30

31. DUTP uridine 5'-phosphotransferase
   DUTP + Uridine => DUDP + UMP + H+  (cytosol)
   Genes: k141_198_25

32. Glutamyl-tRNA synthetase
   ATP + L-Glutamate + TRNA (Glu) => AMP + L-Glutamyl-tRNA(Glu) + Diphosphate  (cytosol)
   Genes: k141_261_1

33. 5-Methylcytosine aminohydrolase, EC 3.5.4.1
   5-Methylcytosine + H2O + H+ => Ammonium + Thymine  (cytosol)
   Genes: k141_253_40

34. Nucleoside triphosphate pyrophosphorylase (ditp)
   DITP(4-) + H2O => DIMP C10H12N4O7P + Diphosphate + H+  (cytosol)
   Genes: k141_17_19

35. Nucleoside triphosphate pyrophosphorylase (xtp)
   H2O + XTP => Diphosphate + Xanthosine 5'-phosphate + H+  (cytosol)
   Genes: k141_17_19

36. Nucleoside triphosphate pyrophosphorylase (dgtp)
   DGTP + H2O => DGMP + Diphosphate + H+  (cytosol)
   Genes: k141_17_19

37. Nucleoside triphosphate pyrophosphorylase (gtp)
   GTP + H2O => GMP + Diphosphate + H+  (cytosol)
   Genes: k141_17_19

38. Nucleoside triphosphate pyrophosphorylase (utp)
   H2O + UTP => Diphosphate + UMP + H+  (cytosol)
   Genes: k141_17_19

39. Nucleoside triphosphate pyrophosphorylase (itp)
   H2O + ITP => IMP + Diphosphate + H+  (cytosol)
   Genes: k141_17_19

40. Purine-nucleoside phosphorylase (Guanosine)
   Guanosine + Phosphate => Guanine + Alpha-D-Ribose 1-phosphate  (cytosol)
   Genes: k141_137_28

41. Pyrimidine-nucleoside phosphorylase (uracil)
   Phosphate + Uridine => Alpha-D-Ribose 1-phosphate + Uracil  (cytosol)
   Genes: k141_137_30

42. UTP cytidine 5'-phosphotransferase
   Cytidine + UTP => CMP + UDP + H+  (cytosol)
   Genes: k141_198_25

43. DCTP uridine 5'-phosphotransferase
   DCTP + Uridine => DCDP + UMP + H+  (cytosol)
   Genes: k141_198_25

44. UTP uridine 5'-phosphotransferase
   Uridine + UTP => UDP + UMP + H+  (cytosol)
   Genes: k141_198_25

45. Uridine kinase (ATP:Uridine)
   ATP + Uridine => ADP + UMP + H+  (cytosol)
   Genes: k141_198_25

46. Uridine kinase (GTP:Uridine)
   GTP + Uridine => GDP + UMP + H+  (cytosol)
   Genes: k141_198_25

47. Uridine kinase (ITP:Uridine)
   ITP + Uridine => IDP + UMP + H+  (cytosol)
   Genes: k141_198_25

48. ITP cytidine 5'-phosphotransferase
   Cytidine + ITP => CMP + IDP + H+  (cytosol)
   Genes: k141_15_2

Subsystem: Nucleotide Metabolism